One subsystem of AGORA2 Staphylococcus aureus PPUKM 332 2009, a genome-scale metabolic model of Staphylococcus aureus PPUKM 332 2009, version 2.01: 34 reactions and 24 genes.

1. (S)-2-methylbutanoyl-CoA:enzyme N6-(dihydrolipoyl)lysine S-(2-methylbutanoyl)transferase, EC 2.3.1.168
   2-methylbutanoyl-CoA(4-) + dihydrolipoamide ⇌ S-(2-Methylbutanoyl)-dihydrolipoamide + CoA  (cytosol)
   Genes: C767_RS0107945

2. 3-methylbutanoyl-CoA:enzyme N6-(dihydrolipoyl)lysine, EC 2.3.1.168
   dihydrolipoamide + Isovaleryl-CoA ⇌ S-(2-Methylbutanoyl)-dihydrolipoamide + CoA  (cytosol)
   Genes: C767_RS0107945

3. LPAMMBT2, EC 1.2.4.4
   2-Methyl-1-hydroxybutyl-TPP + lipoamide ⇌ S-(2-Methylbutanoyl)-dihydrolipoamide + Thiamine diphosphate  (cytosol)
   Genes: C767_RS0107955 and C767_RS0107950

4. Branched-chain alpha-keto acid dehydrogenase, E1 component, beta subunit (EC 1.2.4.4)
   3-methyl-2-oxobutanoate + H+ + Thiamine diphosphate → 2-Methyl-1-hydroxypropyl-TPP + CO2  (cytosol)
   Genes: C767_RS0107950 and C767_RS0107955

5. LPAMMPT, EC 1.2.4.4
   2-Methyl-1-hydroxypropyl-TPP + lipoamide ⇌ S-(2-Methylpropanoyl)-dihydrolipoamide + Thiamine diphosphate  (cytosol)
   Genes: C767_RS0107950 and C767_RS0107955

6. 2-methylpropanoyl-coa[c]:enzyme N6-(dihydrolipoyl)lysine, EC 2.3.1.168
   dihydrolipoamide + isobutyryl-CoA(4-) ⇌ S-(2-Methylpropanoyl)-dihydrolipoamide + CoA  (cytosol)
   Genes: C767_RS0107945

7. 3 methyl 2 oxopentanoate decarboxylase, EC 1.2.4.4
   3-methyl-2-oxopentanoate + H+ + Thiamine diphosphate → 2-Methyl-1-hydroxybutyl-TPP + CO2  (cytosol)
   Genes: C767_RS0107950 and C767_RS0107955

8. 4-methyl-2-oxopentanoate decarboxylase, EC 1.2.4.4
   4-methyl-2-oxopentanoate + H+ + Thiamine diphosphate → 3-Methyl-1-hydroxybutyl-TPP + CO2  (cytosol)
   Genes: C767_RS0107950 and C767_RS0107955

9. LPAMMBT, EC 1.2.4.4
   3-Methyl-1-hydroxybutyl-TPP + lipoamide ⇌ S-(3-Methylbutanoyl)-dihydrolipoamide + Thiamine diphosphate  (cytosol)
   Genes: C767_RS0107955 and C767_RS0107950

10. (S)-2-Aceto-2-hydroxybutanoate pyruvate-lyase (carboxylating), EC 2.2.1.6
   2-Oxobutanoate + Hydroxy ethyl Thiamin diphosphate ⇌ (S)-2-Aceto-2-hydroxybutanoate + Thiamine diphosphate  (cytosol)
   Genes: 1235276.3.2281_6.peg or 1235276.3.2282_7.peg

11. (S)-2-Aceto-2-hydroxybutanoate isomerase, EC 1.1.1.86, 5.4.99.3
   (S)-2-Aceto-2-hydroxybutanoate ⇌ (R)-3-Hydroxy-3-methyl-2-oxopentanoate  (cytosol)
   Genes: C767_RS0111330

12. (R)-2,3-Dihydroxy-3-methylpentanoate:NADP+ oxidoreductase, EC 1.1.1.86
   (R)-2,3-Dihydroxy-3-methylpentanoate + NADP+ ⇌ (R)-3-Hydroxy-3-methyl-2-oxopentanoate + H+ + NADPH  (cytosol)
   Genes: C767_RS0111330

13. ketol-acid reductoisomerase (2-Acetolactate), EC 1.1.1.86
   (S)-2-Aceto-2-hydroxybutanoate + H+ + NADPH ⇌ (R)-2,3-Dihydroxy-3-methylpentanoate + NADP+  (cytosol)
   Genes: 1235276.3.2283.peg

14. Dihydroxy-acid dehydratase (2,3-dihydroxy-3-methylpentanoate), EC 4.2.1.9
   (R)-2,3-Dihydroxy-3-methylpentanoate → 3-methyl-2-oxopentanoate + H2O  (cytosol)
   Genes: 1235276.3.2280.peg

15. Isoleucine Transaminase, EC 2.6.1.42
   2-Oxoglutarate + L-isoleucine ⇌ 3-methyl-2-oxopentanoate + L-glutamate  (cytosol)
   Genes: 1235276.3.620_18.peg

16. Leucine Transaminase, EC 2.6.1.42, 2.6.1.6, 2.6.1.67
   2-Oxoglutarate + L-leucine ⇌ 4-methyl-2-oxopentanoate + L-glutamate  (cytosol)
   Genes: 1235276.3.620_18.peg

17. Valine Transaminase, EC 2.6.1.42, 2.6.1.6
   2-Oxoglutarate + L-valine ⇌ 3-methyl-2-oxobutanoate + L-glutamate  (cytosol)
   Genes: 1235276.3.620_18.peg

18. 3-methyl-2-oxobutanoate synthase, EC 2.3.3.13, 4.1.3.12
   3-Carboxy-3-hydroxy-4-methylpentanoate + CoA + H+ ⇌ 3-methyl-2-oxobutanoate + Acetyl-CoA + H2O  (cytosol)
   Genes: 1235276.3.2284.peg

19. pyruvatethiamin diphosphate acetaldehydetransferase, EC 2.2.1.6
   H+ + Pyruvate + Thiamine diphosphate → CO2 + Hydroxy ethyl Thiamin diphosphate  (cytosol)
   Genes: (C767_RS0111325 and C767_RS0111320) or C767_RS0112105 or (unknown gene and C767_RS0105465)

20. 2-Acetolactate pyruvate-lyase (carboxylating), EC 2.2.1.6
   (S)-2-Acetolactate + Thiamine diphosphate ⇌ Hydroxy ethyl Thiamin diphosphate + Pyruvate  (cytosol)
   Genes: 1235276.3.2281_6.peg or 1235276.3.2282_7.peg

21. Lipoamide synthase, EC 1.2.4.1
   S-Acetyldihydrolipoamide + Thiamine diphosphate → Hydroxy ethyl Thiamin diphosphate + lipoamide  (cytosol)
   Genes: unknown gene and C767_RS0105465

22. (S)-2-methylbutanoyl-CoA:oxygen 2,3-oxidoreductase, EC 1.3.8.1
   2 2-methylbutanoyl-CoA(4-) + O2 → 2 2-methylcrotonoyl-CoA(4-) + 2 H2O  (cytosol)
   Genes: C767_RS0112490 or C767_RS0100885

23. acyl-CoA dehydrogenase (Isobutiryl-CoA), EC 1.3.8.1
   2 isobutyryl-CoA(4-) + O2 → 2 2-Methylprop-2-enoyl-CoA + 2 H2O  (cytosol)
   Genes: C767_RS0100885

24. dihydroxy-acid dehydratase (2,3-dihydroxy-3-methylbutanoate), EC 4.2.1.9
   (R)-2,3-Dihydroxy-3-methylbutanoate → 3-methyl-2-oxobutanoate + H2O  (cytosol)
   Genes: 1235276.3.2280.peg

25. 3 hydroxyisobutyrate dehydrogenase, EC 1.1.1.31
   3-hydroxy-2-methylpropanoate + NAD+ → 2-methyl-3-oxopropanoate + H+ + NADH  (cytosol)
   Genes: C767_RS0101130 or C767_RS0112800

26. (2R,3S)-3-methylmalate:NAD+ oxidoreductase
   D-erythro-3-Methylmalate + NAD+ → 2-Oxobutanoate + CO2 + NADH  (cytosol)
   Genes: 1235276.3.2285.peg

27. 3-isopropylmalate dehydrogenase (EC 1.1.1.85)
   3-Carboxy-2-hydroxy-4-methylpentanoate + NAD+ ⇌ 3-Carboxy-4-methyl-2-oxopentanoate + H+ + NADH  (cytosol)
   Genes: 1235276.3.2285.peg

28. 2-Oxo-4-methyl-3-carboxypentanoate decarboxylation, EC 1.1.1.85
   3-Carboxy-4-methyl-2-oxopentanoate + H+ → 4-methyl-2-oxopentanoate + CO2  (cytosol)

29. 3-isopropylmalate dehydratase, EC 4.2.1.33
   3-Carboxy-2-hydroxy-4-methylpentanoate ⇌ 2-Isopropylmaleate + H2O  (cytosol)
   Genes: 1235276.3.2286_15.peg or 1235276.3.2287_16.peg

30. 2-isopropylmalate hydratase, EC 4.2.1.33
   2-Isopropylmaleate + H2O ⇌ 3-Carboxy-3-hydroxy-4-methylpentanoate  (cytosol)
   Genes: 1235276.3.2286_15.peg or 1235276.3.2287_16.peg

31. ketol-acid reductoisomerase (2,3-dihydroxy-3-methylbutanoate), EC 1.1.1.86
   (R)-2,3-Dihydroxy-3-methylbutanoate + NADP+ ⇌ (S)-2-Acetolactate + H+ + NADPH  (cytosol)
   Genes: 1235276.3.2283.peg

32. (S)-2-Acetolactate isomerase, EC 5.4.99.3, 1.1.1.86
   (S)-2-Acetolactate ⇌ 2-Oxo-3-hydroxyisovalerate  (cytosol)
   Genes: 1235276.3.2283.peg

33. ketol-acid reductoisomerase (2,3-dihydroxy-3-methylbutanoate), EC 1.1.1.86
   (R)-2,3-Dihydroxy-3-methylbutanoate + NADP+ ⇌ 2-Oxo-3-hydroxyisovalerate + H+ + NADPH  (cytosol)
   Genes: 1235276.3.2283.peg

34. 2-Methylacetyl-CoA thiolase, EC 2.3.1.16
   2-methylacetoacetyl-CoA(4-) + CoA → Acetyl-CoA + Propanoyl-CoA  (cytosol)
   Genes: C767_RS0101125 or C767_RS0101980 or C767_RS0103145

Subsystem: Valine, leucine, and isoleucine metabolism